One subsystem of Path2Models BMID000000140524, a genome-scale metabolic model of Chitinophaga pinensis (strain ATCC 43595 / DSM 2588 / NCIB 11800 / UQM 2034): 23 reactions and 37 genes.
The model assigns no subsystems; reactions are grouped by the KEGG pathway of their KEGG reaction, so a group may be only a fragment of its pathway. Arrows are two-way because the pipeline did not curate directions.

1. L-aspartate:oxygen oxidoreductase, EC 1.4.3.16
   H(+) + hydrogen peroxide + Iminoaspartate <-> dioxygen + L-aspartate(1-)  (intracellular)
   Genes: Cpin_0950 or MetaCyc_GHYR_967_MONOMER

2. L-aspartate:NADP+ oxidoreductase (deaminating), EC 1.4.1.21
   H(+) + H(+) + Iminoaspartate + NADPH <-> L-aspartate(1-) + NADP(+)  (intracellular)
   Genes: Cpin_0950

3. L-aspartate:NAD+ oxidoreductase (deaminating), EC 1.4.1.21
   H(+) + H(+) + NADH(2-) + Iminoaspartate <-> L-aspartate(1-) + NAD(+)  (intracellular)
   Genes: Cpin_0950

4. Deamido-NAD+:L-glutamine amido-ligase (AMP-forming), EC 6.3.1.5, 6.3.5.1
   H2O + ATP + deamido-NAD(2-) + L-glutamine zwitterion <-> H(+) + diphosphate(3-) + AMP + NAD(+) + L-glutamate  (intracellular)
   Genes: Cpin_0217 or MetaCyc_GHYR_220_MONOMER

5. ATP:nicotinamide-nucleotide adenylyltransferase, EC 2.7.7.1, 2.7.7.18
   H(+) + ATP + beta-nicotinamide D-ribonucleotide <-> diphosphate(3-) + NAD(+)  (intracellular)
   Genes: Cpin_0791 or Cpin_0606

6. ATP:NAD+ 2'-phosphotransferase, EC 2.7.1.23
   H(+) + NADP(+) + ADP <-> ATP + NAD(+)  (intracellular)
   Genes: Cpin_1049 or Cpin_6489 or Cpin_6490 or Cpin_6491 or MetaCyc_GHYR_1066_MONOMER

7. NADPH:NAD+ oxidoreductase, EC 1.6.1.1, 1.6.1.2
   NADPH + NAD(+) <-> NADH(2-) + NADP(+)  (intracellular)
   Genes: Cpin_6489 or Cpin_6490 or Cpin_6491 or Cpin_1049 or MetaCyc_GHYR_6578_MONOMER or MetaCyc_GHYR_6577_MONOMER or MetaCyc_GHYR_6579_MONOMER

8. NADP+ 2'-phosphohydrolase, EC 3.1.3.-
   H2O + NADP(+) <-> NAD(+) + phosphate  (intracellular)
   Genes: MetaCyc_GHYR_7030_MONOMER

9. deamido-NAD+:ammonia ligase (AMP-forming), EC 6.3.1.5, 6.3.5.1
   H(+) + diphosphate(3-) + AMP + NAD(+) <-> NH4(+) + ATP + deamido-NAD(2-)  (intracellular)
   Genes: Cpin_0217 or MetaCyc_GHYR_220_MONOMER

10. ATP:nicotinamide-nucleotide adenylyltransferase, EC 2.7.7.1, 2.7.7.18
   H(+) + nicotinate beta-D-ribonucleotide + ATP <-> diphosphate(3-) + deamido-NAD(2-)  (intracellular)
   Genes: Cpin_0791 or Cpin_0606 or MetaCyc_GHYR_807_MONOMER

11. Nicotinate-nucleotide:pyrophosphate phosphoribosyltransferase (carboxylating), EC 2.4.2.19
   2 H(+) + 5-phosphoribosyl diphosphate + quinolinate(2-) <-> diphosphate(3-) + CO(2) + nicotinate beta-D-ribonucleotide  (intracellular)
   Genes: Cpin_0473 or MetaCyc_GHYR_482_MONOMER

12. Nicotinate D-ribonucleotide phosphohydrolase, EC 3.1.3.5
   nicotinate beta-D-ribonucleotide + H2O <-> beta-D-ribosylnicotinate + phosphate  (intracellular)
   Genes: Cpin_2160 or Cpin_7059

13. Nicotinate D-ribonucleoside:orthophosphate ribosyltransferase, EC 2.4.2.1
   H(+) + nicotinate + alpha-D-ribose 1-phosphate(2-) <-> beta-D-ribosylnicotinate + phosphate  (intracellular)
   Genes: Cpin_6601 or Cpin_7245

14. Nicotinate D-ribonucleotide:diphosphate phosphoribosyltransferase, EC 2.4.2.11
   H(+) + nicotinate + 5-phosphoribosyl diphosphate <-> diphosphate(3-) + nicotinate beta-D-ribonucleotide  (intracellular)

15. Nicotinamide-D-ribonucleotide amidohydrolase, EC 3.5.1.42
   H2O + beta-nicotinamide D-ribonucleotide <-> NH4(+) + nicotinate beta-D-ribonucleotide  (intracellular)

16. Nicotinamide amidohydrolase, EC 3.5.1.19
   H2O + nicotinamide <-> NH4(+) + nicotinate  (intracellular)
   Genes: MetaCyc_GHYR_4337_MONOMER

17. nicotinamide-D-ribonucleotide:diphosphate phospho-alpha-D-ribosyltransferase, EC 2.4.2.12
   H(+) + nicotinamide + 5-phosphoribosyl diphosphate <-> diphosphate(3-) + beta-nicotinamide D-ribonucleotide  (intracellular)
   Genes: Cpin_0607 or MetaCyc_GHYR_621_MONOMER

18. Nicotinamide ribonucleotide phosphohydrolase, EC 3.1.3.5
   H2O + beta-nicotinamide D-ribonucleotide <-> beta-nicotinamide D-riboside + phosphate  (intracellular)
   Genes: Cpin_2160 or Cpin_7059 or MetaCyc_GHYR_7030_MONOMER or MetaCyc_GHYR_2215_MONOMER or MetaCyc_GHYR_7155_MONOMER

19. N-Ribosylnicotinamide:orthophosphate ribosyltransferase, EC 2.4.2.1
   H(+) + nicotinamide + alpha-D-ribose 1-phosphate(2-) <-> beta-nicotinamide D-riboside + phosphate  (intracellular)
   Genes: Cpin_6601 or Cpin_7245

20. NAD+ phosphohydrolase, EC 3.6.1.22, 3.6.1.9, 6.5.1.2
   H2O + NAD(+) <-> 2 H(+) + AMP + beta-nicotinamide D-ribonucleotide  (intracellular)
   Genes: MetaCyc_GHYR_739_MONOMER or MetaCyc_GHYR_1710_MONOMER or MetaCyc_GHYR_1839_MONOMER or MetaCyc_GHYR_3035_MONOMER or MetaCyc_GHYR_4245_MONOMER or MetaCyc_GHYR_6247_MONOMER or MetaCyc_GHYR_6885_MONOMER or MetaCyc_GHYR_7358_MONOMER

21. Nicotinamide D-ribonucleotide phosphoribohydrolase, EC 3.2.2.14
   H2O + beta-nicotinamide D-ribonucleotide <-> H(+) + nicotinamide + D-ribose 5-phosphate  (intracellular)

22. NAD nucleosidase, mitochondrial, EC 3.2.2.5, 3.2.2.6, 3.5.1.-
   H2O + NAD(+) <-> H(+) + nicotinamide + ADP-D-ribose  (intracellular)

23. glycerone phosphate:iminosuccinate alkyltransferase (cyclizing), EC 2.5.1.72
   Iminoaspartate + glycerone phosphate <-> 2 H2O + quinolinate(2-) + phosphate  (intracellular)
   Genes: Cpin_0742 or MetaCyc_GHYR_757_MONOMER

Subsystem: Nicotinate and nicotinamide metabolism